One subsystem of SRR9275450.asm1 (Gibbons-Lab/2021_microbiome_course_data), a genome-scale metabolic model of an organism or community that the file does not name: 10 reactions and 15 genes.
The model file names no subsystems; reactions are grouped by the subsystem or pathway that their identifiers have in BiGG, VMH, KEGG or MetaCyc, so a group may be only a fragment of its pathway.

- (S)-2-Hydroxyglutarate + Nicotinamide adenine dinucleotide ⇌ 2-Oxoglutarate + H+ + Nicotinamide adenine dinucleotide - reduced in the cytosol. (S)-alpha-hydroxyglutarate dehydrogenase (EC 1.1.1.272, 1.1.1.399), encoded by k141_27_71 or k141_61_22. MetaNetX MNXR95630.
- ATP + (R)-Glycerate → D-Glycerate 2-phosphate + ADP + H+ in the cytosol. Glycerate kinase (EC 2.7.1.165, 2.7.1.31), encoded by k141_47_126. Rhea 27377, 27378; KEGG R08572; MetaNetX MNXR100329.
- L-Aspartate 4-semialdehyde + H+ + Nicotinamide adenine dinucleotide - reduced → L-Homoserine + Nicotinamide adenine dinucleotide in the cytosol. Homoserine dehydrogenase  NADH   irreversible (EC 1.1.1.3), encoded by k141_34_33. Rhea 15757, 15758; KEGG R01773; MetaNetX MNXR100735.
- 3-Phospho-D-glycerate + Nicotinamide adenine dinucleotide → 3-Phosphohydroxypyruvate + H+ + Nicotinamide adenine dinucleotide - reduced in the cytosol. Phosphoglycerate dehydrogenase (EC 1.1.1.95), encoded by k141_15_94 or k141_21_112 or k141_61_22 or (k141_21_112 and k141_61_22). Rhea 12641, 12642; KEGG R01513; MetaNetX MNXR102527.
- 3-Phosphohydroxypyruvate + L-Glutamate → 2-Oxoglutarate + O-Phospho-L-serine in the cytosol. Phosphoserine transaminase (EC 2.6.1.52), encoded by k141_21_25. Rhea 14329, 14330; KEGG R04173; MetaNetX MNXR103225.
- H2O + O-Phospho-L-serine → Phosphate + L-Serine in the cytosol. Phosphoserine phosphatase (L-serine) (EC 3.1.3.3), encoded by k141_27_60 or k141_62_41 or (k141_27_60 and k141_33_15). Rhea 21208, 21209; KEGG R00582; MetaNetX MNXR103260.
- L-Serine + 5,6,7,8-Tetrahydrofolate ⇌ Glycine + H2O + 5,10-Methylenetetrahydrofolate in the cytosol. Glycine hydroxymethyltransferase, reversible (EC 2.1.2.1), encoded by k141_68_37. Rhea 15481, 15482; KEGG R00945; MetaNetX MNXR100142.
- L-Serine → Ammonium + Pyruvate in the cytosol. L-serine deaminase (EC 4.3.1.15, 4.3.1.17, 4.3.1.19), encoded by k141_17_22 or k141_68_22. Rhea 19169, 19170; KEGG R00220, R00223; MetaNetX MNXR104339.
- D-Serine → Ammonium + Pyruvate in the cytosol. D-serine deaminase (EC 4.3.1.18), encoded by k141_68_22. Rhea 13977, 13978; KEGG R00221; MetaNetX MNXR104338.
- Nicotinamide adenine dinucleotide + L-Threonine → L-2-Amino-3-oxobutanoate + H+ + Nicotinamide adenine dinucleotide - reduced in the cytosol. L-threonine dehydrogenase (EC 1.1.1.103), encoded by k141_21_10 or k141_56_2. Rhea 13161, 13162; KEGG R01465; MetaNetX MNXR103402.

Subsystem: Glycine and Serine Metabolism